A KEGG organism pathway
Organism: Sinocyclocheilus rhinocerous (Eukaryotes > Animals > Fishes > Cypriniformes) (part 15 of 15)
Projected from a reference pathway through KEGG orthologs, so not all of it need apply to this organism.

Further reactions:
Dolichol <=> Dolichyl phosphate. CTP + Dolichol <=> CDP + Dolichyl phosphate (R01018, EC 2.7.1.108). Catalysed by dolichol kinase: 107705981, 107737192.
Dolichol <=> Dolichal. Dolichol + NADP+ <=> Dolichal + NADPH + H+ (R13403, EC 1.1.1.441). Catalysed by polyprenol dehydrogenase [NAD(P)H]: 107714300, 107746640.
Dolichal <=> ditrans,polycis-Polyprenal. Dolichal + NADP+ <=> ditrans,polycis-Polyprenal + NADPH + H+ (R13444, EC 1.3.1.94). Catalysed by 3-oxo-5-alpha-steroid 4-dehydrogenase 3 / polyprenol reductase: srd5a3, 107755245.
C22972 <=> C22966 + Hexadecanoic acid. C22972 + H2O <=> C22966 + Hexadecanoic acid (R12687, EC 3.-.-.-). Catalysed by GPI inositol-deacylase: 107725206, pgap1.
C22966 <=> C22967. C22966 + H2O <=> C22967 + Unsaturated fatty acid (R13395, EC 3.1.1.-). Catalysed by post-GPI attachment to proteins factor 3: 107751713, pgap3.
Daidzin <=> Daidzein. Daidzin + H2O <=> Daidzein + beta-D-Glucose (R13051, EC 3.2.1.21). Catalysed by beta-glucosidase: gba3.
Sialyl-3-paragloboside <=> IV4GalNAcb-SPG ganglioside. Sialyl-3-paragloboside + UDP-N-acetyl-D-galactosamine <=> IV4GalNAcb-SPG ganglioside + UDP (R13169, EC 2.4.1.165). Catalysed by beta-1,4-N-acetylgalactosaminyltransferase 2: 107754353.
Globo-H <=> Globo-A. Globo-H + UDP-N-acetyl-D-galactosamine <=> Globo-A + UDP (R13171, EC 2.4.1.40). Catalysed by histo-blood group ABO system transferase: 107747826, 107747839.
Globo-H <=> Globo-B. Globo-H + UDP-D-galactose <=> Globo-B + UDP (R13172, EC 2.4.1.37). Catalysed by histo-blood group ABO system transferase: 107747826, 107747839.
5alpha-Pregnane-3,20-dione <=> 5alpha-Pregnan-17alpha-ol-3,20-dione. 5alpha-Pregnane-3,20-dione + [Reduced NADPH---hemoprotein reductase] + Oxygen <=> 5alpha-Pregnan-17alpha-ol-3,20-dione + [Oxidized NADPH---hemoprotein reductase] + H2O (R13212, EC 1.14.14.19). Catalysed by steroid 17alpha-monooxygenase / 17alpha-hydroxyprogesterone deacetylase: 107707716, cyp17a2.
(GlcN)1 (Man)3 (EtN)2 (P)2 (protein)1 (Ino-P)1 <=> (GalNAc)1 (GlcN)1 (Man)3 (EtN)2 (P)2 (protein)1 (Ino-P)1. UDP-N-acetyl-D-galactosamine + G13046 <=> UDP + G13350 (R13390). Catalysed by post-GPI attachment to proteins factor 4: 107737229.
(GalNAc)1 (GlcN)1 (Man)3 (EtN)2 (P)2 (protein)1 (Ino-P)1 <=> (Gal)1 (GalNAc)1 (GlcN)1 (Man)3 (EtN)2 (P)2 (protein)1 (Ino-P)1. UDP-D-galactose + G13350 <=> UDP + G13351 (R13391, EC 2.4.1.62). Catalysed by ganglioside galactosyltransferase: b3galt4.
Polyprenol <=> ditrans,polycis-Polyprenal. Polyprenol + NAD+ <=> ditrans,polycis-Polyprenal + NADH + H+ (R13402, EC 1.1.1.441). Catalysed by polyprenol dehydrogenase [NAD(P)H]: 107714300, 107746640.
21-Deoxycortisol <=> 11beta-Hydroxyandrost-4-ene-3,17-dione. 21-Deoxycortisol + [Reduced NADPH---hemoprotein reductase] + Oxygen <=> 11beta-Hydroxyandrost-4-ene-3,17-dione + Acetate + [Oxidized NADPH---hemoprotein reductase] + H2O (R13460, EC 1.14.14.32). Catalysed by steroid 17alpha-monooxygenase / 17alpha-hydroxyprogesterone deacetylase: 107707716, cyp17a2.
Acyl-[acyl-carrier protein] + Malonyl-[acyl-carrier protein] <=> 3-Oxoacyl-[acyl-carrier protein] + CO2 + Acyl-carrier protein (R02768, EC 2.3.1.179). Catalysed by 3-oxoacyl-[acyl-carrier-protein] synthase II: oxsm.

Other genes on the map:
107735582: cytochrome b-c1 complex subunit Rieske, mitochondrial-like [K00411; EC 7.1.1.8]
107741896: cytochrome b-c1 complex subunit Rieske, mitochondrial-like [K00411; EC 7.1.1.8]
CYTB (24419156): cytochrome b [K00412]
107708137: ubiquinol-cytochrome c reductase cytochrome c1 subunit [K00413]
107729751: ubiquinol-cytochrome c reductase cytochrome c1 subunit [K00413]
107713006: cytochrome b-c1 complex subunit 1, mitochondrial-like [K00414]
107714251: cytochrome b-c1 complex subunit 1, mitochondrial-like [K00414]
107717493: cytochrome b-c1 complex subunit 2, mitochondrial-like [K00415]
107745655: cytochrome b-c1 complex subunit 2, mitochondrial-like [K00415]
107753296: cytochrome b-c1 complex subunit 2, mitochondrial-like isoform X1 [K00415]
107709071: ubiquinol-cytochrome c reductase subunit 6 [K00416]
uqcrh (107746603): ubiquinol-cytochrome c reductase subunit 6 [K00416]
107706157: ubiquinol-cytochrome c reductase subunit 7 [K00417]
107742822: ubiquinol-cytochrome c reductase subunit 7 [K00417]
uqcrq (107740141): ubiquinol-cytochrome c reductase subunit 8 [K00418]
107742475: ubiquinol-cytochrome c reductase subunit 8 [K00418]
107720904: ubiquinol-cytochrome c reductase subunit 9 [K00419]
uqcr10 (107752950): ubiquinol-cytochrome c reductase subunit 9 [K00419]
uqcr11 (107729677): ubiquinol-cytochrome c reductase subunit 10 [K00420]
107707381: acyl-CoA desaturase-like [K00507; EC 1.14.19.1]
scd (107715223): acyl-CoA desaturase [K00507; EC 1.14.19.1]
107716350: acyl-CoA desaturase-like isoform X1 [K00507; EC 1.14.19.1]
107732751: LOW QUALITY PROTEIN: acyl-CoA desaturase-like [K00507; EC 1.14.19.1]
107757492: galactosylgalactosylxylosylprotein 3-beta-glucuronosyltransferase 1-like isoform X1 [K00735; EC 2.4.1.135]
107758242: galactosylgalactosylxylosylprotein 3-beta-glucuronosyltransferase 1 isoform X1 [K00735; EC 2.4.1.135]
b3gat1b (107758693): galactosylgalactosylxylosylprotein 3-beta-glucuronosyltransferase 1-like [K00735; EC 2.4.1.135]
107716800: beta-galactoside alpha-2,6-sialyltransferase 2-like isoform X1 [K00779; EC 2.4.3.1]
107721598: beta-galactoside alpha-2,6-sialyltransferase 2 [K00779; EC 2.4.3.1]
107738307: beta-galactoside alpha-2,6-sialyltransferase 2-like [K00779; EC 2.4.3.1]
107748529: beta-galactoside alpha-2,6-sialyltransferase 2-like [K00779; EC 2.4.3.1]
107720792: D-glucuronyl C5-epimerase-like [K01793; EC 5.1.3.17]
107740438: D-glucuronyl C5-epimerase-like [K01793; EC 5.1.3.17]
107740877: D-glucuronyl C5-epimerase-like [K01793; EC 5.1.3.17]
107755093: D-glucuronyl C5-epimerase-like [K01793; EC 5.1.3.17]
ATP8 (24419173): ATP synthase F0 subunit 8 [K02125]
ATP6 (24419175): ATP synthase F0 subunit 6 [K02126]
107711984: F-type H+-transporting ATPase subunit b [K02127]
107731279: F-type H+-transporting ATPase subunit b [K02127]
107705563: F-type H+-transporting ATPase subunit c [K02128]
107717215: F-type H+-transporting ATPase subunit c [K02128]
107739460: F-type H+-transporting ATPase subunit c [K02128]
107740588: F-type H+-transporting ATPase subunit c [K02128]
107740625: F-type H+-transporting ATPase subunit c [K02128]
107742959: F-type H+-transporting ATPase subunit c [K02128]
107708535: F-type H+-transporting ATPase subunit e [K02129]
107708537: F-type H+-transporting ATPase subunit e [K02129]
107708538: F-type H+-transporting ATPase subunit e [K02129]
107720056: F-type H+-transporting ATPase subunit f [K02130]
107737688: F-type H+-transporting ATPase subunit f [K02130]
atp5pf (107728001): ATP synthase-coupling factor 6, mitochondrial [K02131]
107751073: F-type H+-transporting ATPase subunit 6 [K02131]
107705972: F-type H+-transporting ATPase subunit alpha [K02132]
107737161: F-type H+-transporting ATPase subunit alpha [K02132]
atp5f1b (107723059): ATP synthase subunit beta, mitochondrial [K02133; EC 7.1.2.2]
107753829: ATP synthase subunit beta, mitochondrial-like [K02133; EC 7.1.2.2]
107719603: F-type H+-transporting ATPase subunit delta [K02134]
107728581: F-type H+-transporting ATPase subunit delta [K02134]
107708085: F-type H+-transporting ATPase subunit epsilon [K02135]
107729748: F-type H+-transporting ATPase subunit epsilon [K02135]
107728502: F-type H+-transporting ATPase subunit gamma [K02136]
107748457: F-type H+-transporting ATPase subunit gamma [K02136]
atp5po (107748167): F-type H+-transporting ATPase subunit O [K02137]
107756731: F-type H+-transporting ATPase subunit O [K02137]
107711178: F-type H+-transporting ATPase subunit d [K02138]
atp5pd (107744986): ATP synthase subunit d, mitochondrial [K02138]
107712361: F-type H+-transporting ATPase subunit g [K02140]
107722787: F-type H+-transporting ATPase subunit g [K02140]
107732543: V-type H+-transporting ATPase subunit H [K02144]
atp6v1h (107746916): V-type proton ATPase subunit H [K02144]
107716398: V-type proton ATPase catalytic subunit A-like [K02145; EC 7.1.2.2]
107726357: V-type proton ATPase catalytic subunit A [K02145; EC 7.1.2.2]
107733010: V-type proton ATPase catalytic subunit A-like [K02145; EC 7.1.2.2]
107744449: V-type proton ATPase catalytic subunit A-like [K02145; EC 7.1.2.2]
atp6v0d1 (107740464): V-type proton ATPase subunit d 1 [K02146]
107717111: V-type proton ATPase subunit B, brain isoform-like isoform X1 [K02147]
atp6v1b2b (107720695): V-type proton ATPase subunit B, brain isoform [K02147]
107733543: V-type proton ATPase subunit B, brain isoform-like [K02147]
107710139: V-type H+-transporting ATPase subunit C [K02148]
107724292: V-type H+-transporting ATPase subunit C [K02148]
107724997: V-type H+-transporting ATPase subunit C [K02148]
atp6v1c1a (107729816): V-type H+-transporting ATPase subunit C [K02148]
atp6v1c2 (107753364): V-type H+-transporting ATPase subunit C [K02148]
107758708: V-type H+-transporting ATPase subunit C [K02148]
107726702: V-type H+-transporting ATPase subunit D [K02149]
107732495: V-type H+-transporting ATPase subunit D [K02149]
107707480: V-type H+-transporting ATPase subunit E [K02150]
107711482: V-type H+-transporting ATPase subunit E [K02150]
107725938: V-type H+-transporting ATPase subunit E [K02150]
107732807: V-type H+-transporting ATPase subunit E [K02150]
107732990: V-type H+-transporting ATPase subunit F [K02151]
atp6v1f (107738812): V-type H+-transporting ATPase subunit F [K02151]
107709788: V-type H+-transporting ATPase subunit G [K02152]
atp6v1g1 (107721634): V-type H+-transporting ATPase subunit G [K02152]
107706116: V-type H+-transporting ATPase subunit e [K02153]
107748493: V-type H+-transporting ATPase subunit e [K02153]
107710948: V-type proton ATPase 116 kDa subunit a-like [K02154]
107713355: V-type proton ATPase 116 kDa subunit a-like isoform X1 [K02154]
107726380: V-type proton ATPase 116 kDa subunit a-like [K02154]
atp6v0a1a (107731011): V-type proton ATPase 116 kDa subunit a-like isoform X1 [K02154]
107731789: V-type proton ATPase 116 kDa subunit a-like [K02154]
107733440: V-type proton ATPase 116 kDa subunit a-like [K02154]
107742255: V-type proton ATPase 116 kDa subunit a-like isoform X1 [K02154]
107744150: V-type proton ATPase 116 kDa subunit a-like [K02154]
107744440: V-type proton ATPase 116 kDa subunit a-like isoform X1 [K02154]
tcirg1a (107749787): V-type proton ATPase 116 kDa subunit a-like isoform X1 [K02154]
107754956: V-type proton ATPase 116 kDa subunit a-like [K02154]
107755711: V-type proton ATPase 116 kDa subunit a isoform X1 [K02154]
107745898: V-type H+-transporting ATPase 16kDa proteolipid subunit [K02155]
107752728: V-type H+-transporting ATPase 16kDa proteolipid subunit [K02155]
107753042: V-type H+-transporting ATPase 16kDa proteolipid subunit [K02155]
107754334: V-type H+-transporting ATPase 16kDa proteolipid subunit [K02155]
COX1 (24419158): cytochrome c oxidase subunit I [K02256; EC 7.1.1.9]
cox11 (107755514): cytochrome c oxidase assembly protein subunit 11 [K02258]
107712253: cytochrome c oxidase assembly protein subunit 17 [K02260]
107724455: cytochrome c oxidase assembly protein subunit 17 [K02260]
COX2 (24419178): cytochrome c oxidase subunit II [K02261]
COX3 (24419174): cytochrome c oxidase subunit III [K02262]
107705630: cytochrome c oxidase subunit 4 [K02263]
107713576: cytochrome c oxidase subunit 4 [K02263]
107729647: cytochrome c oxidase subunit 4 [K02263]
107731261: cytochrome c oxidase subunit 4 [K02263]
107737631: cytochrome c oxidase subunit 4 [K02263]
107741330: cytochrome c oxidase subunit 4 [K02263]
107757703: cytochrome c oxidase subunit 4 [K02263]
cox5ab (107713225): cytochrome c oxidase subunit 5a [K02264]
107716663: cytochrome c oxidase subunit 5a [K02264]
107753195: cytochrome c oxidase subunit 5a [K02264]
107753708: cytochrome c oxidase subunit 5a [K02264]
107718706: cytochrome c oxidase subunit 5b [K02265]
107721067: cytochrome c oxidase subunit 5b [K02265]
107728314: cytochrome c oxidase subunit 5b [K02265]
107747804: cytochrome c oxidase subunit 5b [K02265]
107750148: cytochrome c oxidase subunit 5b [K02265]
107758606: cytochrome c oxidase subunit 5b [K02265]
107712455: cytochrome c oxidase subunit 6a [K02266]
107729524: cytochrome c oxidase subunit 6a [K02266]
cox6a2 (107732879): cytochrome c oxidase subunit 6a [K02266]
cox6a1 (107753112): cytochrome c oxidase subunit 6a [K02266]
107724786: cytochrome c oxidase subunit 6b [K02267]
107744291: cytochrome c oxidase subunit 6b [K02267]
cox6b1 (107753036): cytochrome c oxidase subunit 6b [K02267]
107708078: cytochrome c oxidase subunit 6c [K02268]
107723905: cytochrome c oxidase subunit 6c [K02268]
107719436: cytochrome c oxidase subunit 7a [K02270]
107723002: cytochrome c oxidase subunit 7a [K02270]
cox7a2l (107728726): cytochrome c oxidase subunit 7a [K02270]
107729119: cytochrome c oxidase subunit 7a [K02270]
107745918: cytochrome c oxidase subunit 7a [K02270]
107749383: cytochrome c oxidase subunit 7a [K02270]
107756870: cytochrome c oxidase subunit 7a [K02270]
107758132: cytochrome c oxidase subunit 7a [K02270]
cox7a2a (107758723): cytochrome c oxidase subunit 7a [K02270]
107713147: cytochrome c oxidase subunit 7b [K02271]
107726769: cytochrome c oxidase subunit 7b [K02271]
107711631: cytochrome c oxidase subunit 8 [K02273]
107714034: cytochrome c oxidase subunit 8 [K02273]
cox8a (107715405): cytochrome c oxidase subunit 8 [K02273]
107720529: cytochrome c oxidase subunit 8 [K02273]
107725446: fucose mutarotase-like [K02431; EC 5.1.3.29]
fuom (107743521): fucose mutarotase isoform X1 [K02431; EC 5.1.3.29]
107710479: glucosamine-6-phosphate isomerase 2-like [K02564; EC 3.5.99.6]
107716032: glucosamine-6-phosphate isomerase 2 [K02564; EC 3.5.99.6]
107741117: glucosamine-6-phosphate isomerase 1-like [K02564; EC 3.5.99.6]
107756684: glucosamine-6-phosphate isomerase 2-like isoform X1 [K02564; EC 3.5.99.6]
107721405: bifunctional heparan sulfate N-deacetylase/N-sulfotransferase 1-like [K02576; EC 3.5.1.-, 2.8.2.8]
107748107: bifunctional heparan sulfate N-deacetylase/N-sulfotransferase 1-like [K02576; EC 3.5.1.-, 2.8.2.8]
107754481: bifunctional heparan sulfate N-deacetylase/N-sulfotransferase 1-like [K02576; EC 3.5.1.-, 2.8.2.8]
107726987: bifunctional heparan sulfate N-deacetylase/N-sulfotransferase 2-like [K02577; EC 3.5.1.-, 2.8.2.8]
107743572: bifunctional heparan sulfate N-deacetylase/N-sulfotransferase 2-like [K02577; EC 3.5.1.-, 2.8.2.8]
107749844: bifunctional heparan sulfate N-deacetylase/N-sulfotransferase 2-like [K02577; EC 3.5.1.-, 2.8.2.8]
107755463: bifunctional heparan sulfate N-deacetylase/N-sulfotransferase 2-like isoform X1 [K02577; EC 3.5.1.-, 2.8.2.8]
107745068: bifunctional heparan sulfate N-deacetylase/N-sulfotransferase 4-like [K02579; EC 3.5.1.-, 2.8.2.8]
ndst3 (107750457): bifunctional heparan sulfate N-deacetylase/N-sulfotransferase 4-like [K02579; EC 3.5.1.-, 2.8.2.8]
107754165: LOW QUALITY PROTEIN: bifunctional heparan sulfate N-deacetylase/N-sulfotransferase 4-like [K02579; EC 3.5.1.-, 2.8.2.8]
107711775: acetyl-coenzyme A transporter 1-like [K03372; EC 2.3.1.-]
107748080: acetyl-coenzyme A transporter 1-like [K03372; EC 2.3.1.-]
107713045: V-type H+-transporting ATPase 21kDa proteolipid subunit [K03661]
107730801: V-type H+-transporting ATPase 21kDa proteolipid subunit [K03661]
107716175: V-type H+-transporting ATPase S1 subunit [K03662]
atp6ap1b (107737500): V-type H+-transporting ATPase S1 subunit [K03662]
107708631: NADH dehydrogenase (ubiquinone) Fe-S protein 4 [K03937]
107746797: NADH dehydrogenase (ubiquinone) Fe-S protein 4 [K03937]
107710507: NADH dehydrogenase (ubiquinone) Fe-S protein 5 [K03938]
107724314: NADH dehydrogenase (ubiquinone) Fe-S protein 5 [K03938]
107711315: NADH dehydrogenase (ubiquinone) Fe-S protein 6 [K03939]
ndufs6 (107754843): NADH dehydrogenase (ubiquinone) Fe-S protein 6 [K03939]
107713724: NADH dehydrogenase (ubiquinone) flavoprotein 3 [K03944]
ndufv3 (107748893): NADH dehydrogenase (ubiquinone) flavoprotein 3 [K03944]
107744539: NADH dehydrogenase (ubiquinone) 1 alpha subcomplex subunit 1 [K03945]
107752088: NADH dehydrogenase (ubiquinone) 1 alpha subcomplex subunit 1 [K03945]
ndufa2 (107716073): NADH dehydrogenase [ubiquinone] 1 alpha subcomplex subunit 2 [K03946]
ndufa3 (107713918): NADH dehydrogenase (ubiquinone) 1 alpha subcomplex subunit 3 [K03947]
107726249: NADH dehydrogenase (ubiquinone) 1 alpha subcomplex subunit 3 [K03947]
107745684: NADH dehydrogenase (ubiquinone) 1 alpha subcomplex subunit 4 [K03948]
107753327: NADH dehydrogenase (ubiquinone) 1 alpha subcomplex subunit 4 [K03948]
coxfa4a (107754868): NADH dehydrogenase (ubiquinone) 1 alpha subcomplex subunit 4 [K03948]
coxfa4l2 (107758188): NADH dehydrogenase (ubiquinone) 1 alpha subcomplex subunit 4 [K03948]
ndufa5 (107711507): NADH dehydrogenase [ubiquinone] 1 alpha subcomplex subunit 5 [K03949]
107725958: NADH dehydrogenase (ubiquinone) 1 alpha subcomplex subunit 5 [K03949]
ndufa6 (107709160): NADH dehydrogenase [ubiquinone] 1 alpha subcomplex subunit 6 [K03950]
ndufa7 (107748992): NADH dehydrogenase (ubiquinone) 1 alpha subcomplex subunit 7 [K03951]
107755274: NADH dehydrogenase (ubiquinone) 1 alpha subcomplex subunit 7 [K03951]
ndufa8 (107713291): NADH dehydrogenase [ubiquinone] 1 alpha subcomplex subunit 8 [K03952]
107736481: NADH dehydrogenase (ubiquinone) 1 alpha subcomplex subunit 8 [K03952]
ndufa9a (107732787): NADH dehydrogenase (ubiquinone) 1 alpha subcomplex subunit 9 [K03953]
107723692: NADH dehydrogenase (ubiquinone) 1 alpha subcomplex subunit 10 [K03954]
ndufa10 (107725217): NADH dehydrogenase [ubiquinone] 1 alpha subcomplex subunit 10, mitochondrial isoform X1 [K03954]
107720092: NADH dehydrogenase (ubiquinone) 1 alpha/beta subcomplex 1, acyl-carrier protein [K03955]
107721527: NADH dehydrogenase (ubiquinone) 1 alpha/beta subcomplex 1, acyl-carrier protein [K03955]
107722929: NADH dehydrogenase (ubiquinone) 1 alpha/beta subcomplex 1, acyl-carrier protein [K03955]
107725395: NADH dehydrogenase (ubiquinone) 1 alpha/beta subcomplex 1, acyl-carrier protein [K03955]
107747164: NADH dehydrogenase (ubiquinone) 1 alpha subcomplex subunit 11 [K03956]
107757926: NADH dehydrogenase (ubiquinone) 1 alpha subcomplex subunit 11 [K03956]
107710676: NADH dehydrogenase (ubiquinone) 1 beta subcomplex subunit 2 [K03958]
107755897: NADH dehydrogenase (ubiquinone) 1 beta subcomplex subunit 2 [K03958]
107720946: NADH dehydrogenase (ubiquinone) 1 beta subcomplex subunit 3 [K03959]
107752587: NADH dehydrogenase (ubiquinone) 1 beta subcomplex subunit 3 [K03959]
ndufb4 (107705199): NADH dehydrogenase [ubiquinone] 1 beta subcomplex subunit 4 [K03960]
107721895: NADH dehydrogenase (ubiquinone) 1 beta subcomplex subunit 4 [K03960]
107709185: NADH dehydrogenase (ubiquinone) 1 beta subcomplex subunit 5 [K03961]
107732011: NADH dehydrogenase (ubiquinone) 1 beta subcomplex subunit 5 [K03961]
ndufb6 (107714628): NADH dehydrogenase [ubiquinone] 1 beta subcomplex subunit 6 [K03962]
107714119: NADH dehydrogenase (ubiquinone) 1 beta subcomplex subunit 7 [K03963]
107747190: NADH dehydrogenase (ubiquinone) 1 beta subcomplex subunit 7 [K03963]
ndufb8 (107715247): NADH dehydrogenase [ubiquinone] 1 beta subcomplex subunit 8, mitochondrial [K03964]
107732759: NADH dehydrogenase (ubiquinone) 1 beta subcomplex subunit 8 [K03964]
ndufb10 (107728657): NADH dehydrogenase [ubiquinone] 1 beta subcomplex subunit 10 [K03966]
107758101: NADH dehydrogenase (ubiquinone) 1 beta subcomplex subunit 10 [K03966]
107741595: NADH dehydrogenase (ubiquinone) 1 subunit C1 [K03967]
ndufc1 (107756444): NADH dehydrogenase [ubiquinone] 1 subunit C1, mitochondrial [K03967]
107726571: NADH dehydrogenase (ubiquinone) 1 subunit C2 [K03968]
107740371: NADH dehydrogenase (ubiquinone) 1 subunit C2 [K03968]
gpaa1 (107705104): GPI-anchor transamidase subunit GAA1 [K05289]
gpaa1 (107708599): GPI-anchor transamidase subunit GAA1 [K05289]
107751867: GPI-anchor transamidase subunit K [K05290]
pigs (107713204): GPI-anchor transamidase subunit S [K05291]
107731955: GPI-anchor transamidase subunit S [K05291]
107705574: cytochrome c [K08738]
107740584: cytochrome c [K08738]
107705801: beta-1,4-N-acetylgalactosaminyltransferase 3-like [K09656; EC 2.4.1.244]
107707534: N-acetyl-beta-glucosaminyl-glycoprotein 4-beta-N-acetylgalactosaminyltransferase 1-like [K09657; EC 2.4.1.244]
107709930: N-acetyl-beta-glucosaminyl-glycoprotein 4-beta-N-acetylgalactosaminyltransferase 1-like [K09657; EC 2.4.1.244]
b4galnt4b (107730265): N-acetyl-beta-glucosaminyl-glycoprotein 4-beta-N-acetylgalactosaminyltransferase 1-like [K09657; EC 2.4.1.244]
107712578: carbohydrate sulfotransferase 8-like [K09672; EC 2.8.2.-]
107716655: carbohydrate sulfotransferase 8-like [K09672; EC 2.8.2.-]
107735796: carbohydrate sulfotransferase 8-like [K09672; EC 2.8.2.-]
107753701: carbohydrate sulfotransferase 8-like [K09672; EC 2.8.2.-]
107742172: carbohydrate sulfotransferase 10-like isoform X1 [K09674; EC 2.8.2.-]
chst10 (107752715): carbohydrate sulfotransferase 10 [K09674; EC 2.8.2.-]
107716319: galactosylgalactosylxylosylprotein 3-beta-glucuronosyltransferase 2-like [K10157; EC 2.4.1.135]
107718837: galactosylgalactosylxylosylprotein 3-beta-glucuronosyltransferase 2-like [K10157; EC 2.4.1.135]
107755291: NADH dehydrogenase (ubiquinone) 1 beta subcomplex subunit 11 [K11351]
107757991: NADH dehydrogenase (ubiquinone) 1 beta subcomplex subunit 11 [K11351]
107748465: NADH dehydrogenase (ubiquinone) 1 alpha subcomplex subunit 12 [K11352]
ndufa12 (107755161): NADH dehydrogenase (ubiquinone) 1 alpha subcomplex subunit 12 [K11352]
107712396: NADH dehydrogenase (ubiquinone) 1 alpha subcomplex subunit 13 [K11353]
ndufa13 (107729621): NADH dehydrogenase [ubiquinone] 1 alpha subcomplex subunit 13 [K11353]
pdhx (107748940): dihydrolipoamide dehydrogenase-binding protein of pyruvate dehydrogenase complex [K13997]
107716165: 6-phosphofructo-2-kinase/fructose-2, 6-bisphosphatase-like isoform X1 [K19028; EC 2.7.1.105, 3.1.3.46]
107736965: 6-phosphofructo-2-kinase/fructose-2, 6-bisphosphatase-like [K19028; EC 2.7.1.105, 3.1.3.46]
107737504: 6-phosphofructo-2-kinase/fructose-2, 6-bisphosphatase-like [K19028; EC 2.7.1.105, 3.1.3.46]
107711793: 6-phosphofructo-2-kinase/fructose-2, 6-bisphosphatase 2-like [K19029; EC 2.7.1.105, 3.1.3.46]
107717963: 6-phosphofructo-2-kinase/fructose-2, 6-bisphosphatase 2-like [K19029; EC 2.7.1.105, 3.1.3.46]
107728632: 6-phosphofructo-2-kinase/fructose-2, 6-bisphosphatase 2-like [K19029; EC 2.7.1.105, 3.1.3.46]
107737054: 6-phosphofructo-2-kinase/fructose-2, 6-bisphosphatase 2-like [K19029; EC 2.7.1.105, 3.1.3.46]
pfkfb4b (107711047): 6-phosphofructo-2-kinase/fructose-2, 6-bisphosphatase 4 isoform X1 [K19030; EC 2.7.1.105, 3.1.3.46]
107715804: 6-phosphofructo-2-kinase/fructose-2, 6-bisphosphatase 4-like isoform X1 [K19030; EC 2.7.1.105, 3.1.3.46]
107718206: 6-phosphofructo-2-kinase/fructose-2, 6-bisphosphatase 4-like isoform X1 [K19030; EC 2.7.1.105, 3.1.3.46]
107748389: 6-phosphofructo-2-kinase/fructose-2, 6-bisphosphatase 4-like isoform X1 [K19030; EC 2.7.1.105, 3.1.3.46]

The pathway described above: Metabolic pathways - Sinocyclocheilus rhinocerous
KEGG pathway srx01100

Modules complete in this genome:
Steroid hormone biosynthesis, cholesterol => pregnenolone => progesterone (M00107)
C21-Steroid hormone biosynthesis, progesterone => cortisol/cortisone (M00109)
C19/C18-Steroid hormone biosynthesis, pregnenolone => androstenedione => estrone (M00110)
Serine biosynthesis, glycerate-3P => serine (M00020)
GABA (gamma-Aminobutyrate) shunt (M00027)
Thyroid hormone biosynthesis, tyrosine => triiodothyronine/thyroxine (M00043)
C10-C20 isoprenoid biosynthesis, non-plant eukaryotes (M00367)
Methionine degradation (M00035)
Ubiquinone biosynthesis, eukaryotes, 4-hydroxybenzoate + polyprenyl-PP => ubiquinone (M00128)
Pyrimidine degradation, uracil => beta-alanine, thymine => 3-aminoisobutanoate (M00046)
De novo purine biosynthesis, PRPP + glutamine => IMP (M00048)
Adenine ribonucleotide biosynthesis, IMP => ADP,ATP (M00049)
Guanine ribonucleotide biosynthesis, IMP => GDP,GTP (M00050)
Pyrimidine ribonucleotide biosynthesis, UMP => UDP/UTP,CDP/CTP (M00052)
Inositol phosphate metabolism, PI=> PIP2 => Ins(1,4,5)P3 => Ins(1,3,4,5)P4 (M00130)
Inositol phosphate metabolism, Ins(1,3,4,5)P4 => Ins(1,3,4)P3 => myo-inositol (M00131)
Inositol phosphate metabolism, Ins(1,3,4)P3 => phytate (M00132)
Polyamine biosynthesis, arginine => ornithine => putrescine (M00134)
Lysine degradation, lysine => saccharopine => acetoacetyl-CoA (M00032)
Deoxyribonucleotide biosynthesis, ADP/GDP/CDP/UDP => dATP/dGTP/dCTP/dUTP (M00053)
Methionine salvage pathway (M00034)
Leucine degradation, leucine => acetoacetate + acetyl-CoA (M00036)
beta-Oxidation, acyl-CoA synthesis (M00086)
GABA biosynthesis, eukaryotes, putrescine => GABA (M00135)
Lactosylceramide biosynthesis (M00066)
C1-unit interconversion, eukaryotes (M00141)
NADH:ubiquinone oxidoreductase, mitochondria (M00142)
N-glycan precursor biosynthesis (M00055)
Glycosaminoglycan biosynthesis, linkage tetrasaccharide (M00057)
Glycosaminoglycan biosynthesis, chondroitin sulfate backbone (M00058)
Glycosaminoglycan biosynthesis, heparan sulfate backbone (M00059)
Cysteine biosynthesis, homocysteine + serine => cysteine (M00338)
Melatonin biosynthesis, animals, tryptophan => serotonin => melatonin (M00037)
Tryptophan metabolism, tryptophan => kynurenine => 2-aminomuconate (M00038)
Catecholamine biosynthesis, tyrosine => dopamine => noradrenaline => adrenaline (M00042)
Tyrosine degradation, tyrosine => homogentisate (M00044)
Histidine degradation, histidine => N-formiminoglutamate => glutamate (M00045)
Creatine pathway (M00047)
NADH dehydrogenase (ubiquinone) Fe-S protein/flavoprotein complex, mitochondria (M00143)
NADH dehydrogenase (ubiquinone) 1 alpha subcomplex (M00146)
Succinate dehydrogenase (ubiquinone) (M00148)
Citrate cycle, first carbon oxidation, oxaloacetate => 2-oxoglutarate (M00010)
Citrate cycle, second carbon oxidation, 2-oxoglutarate => oxaloacetate (M00011)
Glycolysis, core module involving three-carbon compounds (M00002)
Gluconeogenesis, oxaloacetate => fructose-6P (M00003)
Pentose phosphate pathway (Pentose phosphate cycle) (M00004)
PRPP biosynthesis, ribose-5P => PRPP (M00005)
Pentose phosphate pathway, oxidative phase, glucose-6P => ribulose-5P (M00006)
Glycolysis (Embden-Meyerhof pathway), glucose => pyruvate (M00001)
Fatty acid elongation in endoplasmic reticulum (M00415)
Pentose phosphate pathway, non-oxidative phase, fructose-6P => ribose-5P (M00007)
Citrate cycle (TCA cycle, Krebs cycle) (M00009)
Cholecalciferol biosynthesis (M00103)
Glucuronate pathway (uronate pathway) (M00014)
Proline biosynthesis, glutamate => proline (M00015)
Coenzyme A biosynthesis, pantothenate => CoA (M00120)
C5 isoprenoid biosynthesis, mevalonate pathway (M00095)
Acylglycerol degradation (M00098)
Sphingosine biosynthesis (M00099)
Sphingosine degradation (M00100)
Cholesterol biosynthesis, FPP => cholesterol (M00101)
Propanoyl-CoA metabolism, propanoyl-CoA => succinyl-CoA (M00741)
Purine degradation, xanthine => urea (M00546)
Cytochrome bc1 complex respiratory unit (M00151)
Cytochrome bc1 complex (M00152)
UDP-Glc biosynthesis, Glc => UDP-Glc (M00549)
Betaine biosynthesis, choline => betaine (M00555)
Glycine cleavage system (M00621)
Galactose degradation, Leloir pathway, galactose => alpha-D-glucose-1P (M00632)
UDP-Gal biosynthesis, Gal => UDP-Gal (M00554)
Sulfoglycolipids biosynthesis, ceramide/1-alkyl-2-acylglycerol => sulfatide/seminolipid (M00067)
Glycosphingolipid biosynthesis, ganglio series, LacCer => GT3 (M00069)
Glycosphingolipid biosynthesis, lacto-series, LacCer => Lc4Cer (M00070)
Glycosphingolipid biosynthesis, neolacto-series, LacCer => nLc4Cer (M00071)
N-glycosylation by oligosaccharyltransferase (M00072)
N-glycan precursor trimming (M00073)
N-glycan biosynthesis, complex type (M00075)
Dermatan sulfate degradation (M00076)
Chondroitin sulfate degradation (M00077)
F-type ATPase, eukaryotes (M00158)
V-type ATPase, eukaryotes (M00160)
Heparan sulfate degradation (M00078)
Keratan sulfate degradation (M00079)
Fatty acid biosynthesis, initiation (M00082)
Fatty acid biosynthesis, elongation (M00083)
Pyruvate oxidation, pyruvate => acetyl-CoA (M00307)
Fatty acid elongation in mitochondria (M00085)
beta-Oxidation (M00087)
Triacylglycerol biosynthesis (M00089)
Phosphatidylcholine (PC) biosynthesis, choline => PC (M00090)
Phosphatidylcholine (PC) biosynthesis, PE => PC (M00091)
Phosphatidylethanolamine (PE) biosynthesis, ethanolamine => PE (M00092)
Ceramide biosynthesis (M00094)
Fatty acid biosynthesis in mitochondria, animals (M00873)
Heme biosynthesis, animals and fungi, glycine => heme (M00868)
Tetrahydrobiopterin biosynthesis, GTP => BH4 (M00842)
Glycogen degradation, glycogen => glucose-6P (M00855)
Glycogen biosynthesis, glucose-1P => glycogen/starch (M00854)
Lipoic acid biosynthesis, eukaryotes, octanoyl-ACP => dihydrolipoyl-H (M00882)
Lipoic acid biosynthesis, animals and bacteria, octanoyl-ACP => dihydrolipoyl-H => dihydrolipoyl-E2 (M00883)
Molybdenum cofactor biosynthesis, GTP => molybdenum cofactor (M00880)
UDP-GlcNAc biosynthesis, eukaryotes, Fru-6P => UDP-GlcNAc (M00892)
O-glycan biosynthesis, mannose type (core M3) (M00872)
Proline degradation, proline => glutamate (M00970)
Proline metabolism (M00972)
Guanine ribonucleotide degradation, GMP => Urate (M00959)
CMP-Neu5Ac/Neu5Gc biosynthesis, animals, UDP-GlcNAc => CMP-Neu5Ac => CMP-Neu5Gc (M00955)
Betaine metabolism, animals, betaine => glycine (M00974)
Adenine ribonucleotide degradation, AMP => Urate (M00958)
GDP-L-Fuc biosynthesis, GDP-Man => GDP-L-Fuc (M01016)
GPI-anchor remodeling (M00983)
UDP-GlcNAc biosynthesis, GlcNAc => UDP-GlcNAc (M01003)
GDP-Man biosynthesis, Man => GDP-Man (M01015)
GDP-L-Fuc biosynthesis, L-Fuc => GDP-L-Fuc (M01001)
GDP-Man biosynthesis, Fru-6P => GDP-Man (M01000)
C19-Steroid hormone biosynthesis, pregnenolone => testosterone => dihydrotestosterone (M00976)

Related pathways:
Glycolysis / Gluconeogenesis; Citrate cycle (TCA cycle); Pentose phosphate pathway; Pentose and glucuronate interconversions; Fructose and mannose metabolism; Galactose metabolism; Ascorbate and aldarate metabolism; Fatty acid biosynthesis; Fatty acid elongation; Fatty acid degradation; Steroid biosynthesis; Primary bile acid biosynthesis; Ubiquinone and other terpenoid-quinone biosynthesis; Steroid hormone biosynthesis; Oxidative phosphorylation; Arginine biosynthesis; Purine metabolism; Caffeine metabolism; Pyrimidine metabolism; Alanine, aspartate and glutamate metabolism; Glycine, serine and threonine metabolism; Cysteine and methionine metabolism; Valine, leucine and isoleucine degradation; Valine, leucine and isoleucine biosynthesis; Lysine degradation; Arginine and proline metabolism; Histidine metabolism; Tyrosine metabolism; Phenylalanine metabolism; Tryptophan metabolism; Phenylalanine, tyrosine and tryptophan biosynthesis; beta-Alanine metabolism; Taurine and hypotaurine metabolism; Phosphonate and phosphinate metabolism; Selenocompound metabolism; D-Amino acid metabolism; Glutathione metabolism; Starch and sucrose metabolism; N-Glycan biosynthesis; Other glycan degradation; Mucin type O-glycan biosynthesis; Various types of N-glycan biosynthesis; Other types of O-glycan biosynthesis; Mannose type O-glycan biosynthesis; Amino sugar and nucleotide sugar metabolism; Neomycin, kanamycin and gentamicin biosynthesis; Glycosaminoglycan degradation; Glycosaminoglycan biosynthesis - chondroitin sulfate / dermatan sulfate; Glycosaminoglycan biosynthesis - keratan sulfate; Glycosaminoglycan biosynthesis - heparan sulfate / heparin; Glycerolipid metabolism; Inositol phosphate metabolism; Glycosylphosphatidylinositol (GPI)-anchor biosynthesis; Glycerophospholipid metabolism; Ether lipid metabolism; Arachidonic acid metabolism; Linoleic acid metabolism; alpha-Linolenic acid metabolism; Sphingolipid metabolism; Glycosphingolipid biosynthesis - lacto and neolacto series; Glycosphingolipid biosynthesis - globo and isoglobo series; Glycosphingolipid biosynthesis - ganglio series; Pyruvate metabolism; Glyoxylate and dicarboxylate metabolism; Propanoate metabolism; Butanoate metabolism; One carbon pool by folate; Thiamine metabolism; Riboflavin metabolism; Vitamin B6 metabolism; Nicotinate and nicotinamide metabolism; Pantothenate and CoA biosynthesis; Biotin metabolism; Lipoic acid metabolism; Folate biosynthesis; Retinol metabolism; Porphyrin metabolism; Terpenoid backbone biosynthesis; Nitrogen metabolism; Sulfur metabolism; Metabolism of xenobiotics by cytochrome P450; Drug metabolism - cytochrome P450; Drug metabolism - other enzymes; Biosynthesis of unsaturated fatty acids
